Terpenoid backbone biosynthesis in Lactiplantibacillus plantarum
Subsystem of Lactobacillus plantarum strain Nizo2831 (Tjmoutinho/Lactobacillus), a genome-scale metabolic model of Lactiplantibacillus plantarum. It holds 9 reactions and 13 genes.
The model file names no subsystems; reactions are grouped by the subsystem or pathway that their identifiers have in BiGG, VMH, KEGG or MetaCyc, so a group may be only a fragment of its pathway.

1. ATP:(R)-mevalonate 5-phosphotransferase (rxn01607_c), EC 2.7.1.36
   ATP + Mevalonic acid <=> ADP + H+ + 5-phosphomevalonate  (cytosol)
   Genes: 1590_._217_._peg_._352 or (1590_._217_._peg_._2088 or 1590_._217_._peg_._2312 or 1590_._217_._peg_._597)

2. ATP:(R)-5-phosphomevalonate phosphotransferase (rxn02322_c), EC 2.7.4.2
   ATP + H+ + 5-phosphomevalonate <=> ADP + 5-diphosphomevalonate  (cytosol)
   Genes: 1590_._217_._peg_._350

3. ATP:(R)-5-diphosphomevalonate carboxy-lyase (adding ATP; isopentenyl-diphosphate-forming) (rxn00829_c), EC 4.1.1.33
   ATP + 5-diphosphomevalonate => ADP + Phosphate + CO2 + Isopentenyldiphosphate  (cytosol)
   Genes: 1590_._217_._peg_._351

4. trans,trans-Farnesyl-diphosphate:isopentenyl-diphosphate farnesyltranstransferase (rxn01486_c), EC 2.5.1.29
   Isopentenyldiphosphate + Farnesyldiphosphate => PPi + H+ + Geranylgeranyl diphosphate  (cytosol)
   Genes: (1590_._217_._peg_._1603 or 1590_._217_._peg_._1660) or 1590_._217_._peg_._1604

5. Isopentenyl-diphosphate delta3-delta2-isomerase (rxn00830_c), EC 5.3.3.2
   Isopentenyldiphosphate <=> DMAPP  (cytosol)
   Genes: 1590_._217_._peg_._349

6. Dimethylallyl-diphosphate:isopentenyl-diphosphate (rxn01213_c), EC 2.5.1.1
   Isopentenyldiphosphate + DMAPP => PPi + H+ + Geranyldiphosphate  (cytosol)
   Genes: 1590_._217_._peg_._236

7. Geranyl-diphosphate:isopentenyl-diphosphate geranyltrans-transferase (rxn01466_c), EC 2.5.1.10
   Isopentenyldiphosphate + Geranyldiphosphate => PPi + H+ + Farnesyldiphosphate  (cytosol)
   Genes: 1590_._217_._peg_._236 or 1590_._217_._peg_._236

8. Undecaprenyl diphosphate synthase (rxn09345_c), EC 2.5.1.31
   8 Isopentenyldiphosphate + Farnesyldiphosphate <=> 8 PPi + 8 H+ + Bactoprenyl diphosphate  (cytosol)
   Genes: 1590_._217_._peg_._2915

9. (R)-Mevalonate:NAD+ oxidoreductase (CoA-acetylating) (rxn01500_c), EC 1.1.1.88
   2 NAD + CoA + Mevalonic acid <=> 2 NADH + 2 H+ + HMG-CoA  (cytosol)
   Genes: 1590_._217_._peg_._2755

Genes: 1590_._217_._peg_._1603, 1590_._217_._peg_._1660, 1590_._217_._peg_._1604, 1590_._217_._peg_._349, 1590_._217_._peg_._351, 1590_._217_._peg_._352, 1590_._217_._peg_._2088, 1590_._217_._peg_._2312, 1590_._217_._peg_._597, 1590_._217_._peg_._2755, 1590_._217_._peg_._236, 1590_._217_._peg_._350, 1590_._217_._peg_._2915